Pathway: Biosynthesis of various other secondary metabolites - Serratia sp. HRI
KEGG pathway serh00997
Organism: Serratia sp. HRI (Prokaryotes > Bacteria > Enterobacteria > Serratia)
Genes are placed on KEGG's reference pathway by orthology. The organism may not use every step.
Only part of this genome's gene assignments is listed here.
Class: Metabolism > Biosynthesis of other secondary metabolites

## Paerucumarin biosynthesis, tyrosine => paerucumarin (module M01068, partly present)
(1) L-Tyrosine => (2S)-3-(4-Hydroxyphenyl)-2-isocyanopropanoate. L-Tyrosine + D-Ribulose 5-phosphate <=> (2S)-3-(4-Hydroxyphenyl)-2-isocyanopropanoate + Hydroxyacetone + Formaldehyde + Orthophosphate + H2O (R12150, EC 4.1.99.24). Catalysed by L-tyrosine isonitrile synthase: GF111_09530.
(2) (2S)-3-(4-Hydroxyphenyl)-2-isocyanopropanoate => (2E)-3-(4-Hydroxyphenyl)-2-isocyanoprop-2-enoate. (2S)-3-(4-Hydroxyphenyl)-2-isocyanopropanoate + 2-Oxoglutarate + Oxygen <=> (2E)-3-(4-Hydroxyphenyl)-2-isocyanoprop-2-enoate + Succinate + CO2 + H2O (R12081, EC 1.14.20.9). Catalysed by L-tyrosine isonitrile desaturase/decarboxylase: GF111_09525.
(3) (2E)-3-(4-Hydroxyphenyl)-2-isocyanoprop-2-enoate => Paerucumarin. Reaction R12884.
